AGORA2 Staphylococcus aureus VH221: Inositol phosphate metabolism
Organism: Staphylococcus aureus VH221
3 reactions and 1 gene.

1. Myo-Inositol 1-Phosphatase, EC 3.1.3.25
   Water + 1D-myo-inositol 1-phosphate(2-) → myo-inositol + hydrogenphosphate  (cytosol)
   Genes: G351_RS0109270

2. Myo-Inositol 3-Phosphatase, EC 3.1.3.25
   Water + 1D-myo-inositol 3-phosphate(2-) → myo-inositol + hydrogenphosphate  (cytosol)
   Genes: G351_RS0109270

3. Myo-Inositol 4-Phosphatase, EC 3.1.3.25
   Water + 1D-myo-inositol 4-phosphate(2-) → myo-inositol + hydrogenphosphate  (cytosol)
   Genes: G351_RS0109270